Pathway: Glycerolipid metabolism - Prochlorococcus marinus subsp. marinus CCMP1375
KEGG pathway pma00561
Organism: Prochlorococcus marinus subsp. marinus CCMP1375 (Prokaryotes > Bacteria > Cyanobacteriota > Prochlorococcus)
The steps and any description are KEGG's general ones. This genome's genes are matched to them by orthology.
Class: Metabolism > Lipid metabolism

Sulfoquinovosyldiacylglycerol (SQDG) biosynthesis, glucose-1P => SQDG (module M01048, complete in this genome):
Step 1: D-Glucose 1-phosphate => UDP-glucose. UTP + D-Glucose 1-phosphate <=> Diphosphate + UDP-glucose (R00289, EC 2.7.7.9). Catalysed by UTP---glucose-1-phosphate uridylyltransferase: GCD1 (Pro_0175).
Step 2: UDP-glucose => UDP-6-sulfoquinovose. UDP-glucose + Sulfite <=> UDP-6-sulfoquinovose + H2O (R05775, EC 3.13.1.1). Catalysed by UDP-sulfoquinovose synthase: wcaG (Pro_1826).
Step 3: UDP-6-sulfoquinovose + 1,2-Diacyl-sn-glycerol => Sulfoquinovosyldiacylglycerol. UDP-6-sulfoquinovose + 1,2-Diacyl-sn-glycerol <=> Sulfoquinovosyldiacylglycerol + UDP (R06867). Catalysed by sulfoquinovosyltransferase: rfaG (Pro_1827).

Acylglycerol degradation (module M00098, partly present):
Step 1: Triacylglycerol => 1,2-Diacyl-sn-glycerol. Triacylglycerol + H2O <=> 1,2-Diacyl-sn-glycerol + Fatty acid (R02250, EC 3.1.1.3). Catalysed by triacylglycerol lipase: lipA (Pro_1069).
Step 2: 1,2-Diacyl-sn-glycerol => 1-Acylglycerol. 1,2-Diacyl-sn-glycerol + H2O <=> 1-Acylglycerol + Fatty acid (R02687, EC 3.1.1.3). Catalysed by triacylglycerol lipase: lipA.
Step 3: 1-Acylglycerol => Glycerol. Reaction R01351. No gene is listed for this step.

Further reactions:
  1-Acyl-sn-glycerol 3-phosphate => Phosphatidate. Phosphatidate + CoA <=> 1-Acyl-sn-glycerol 3-phosphate + Acyl-CoA (R02241, EC 2.3.1.51). Catalysed by 1-acyl-sn-glycerol-3-phosphate acyltransferase: plsC (Pro_0160).
  Acyl phosphate + sn-Glycerol 3-phosphate => 1-Acyl-sn-glycerol 3-phosphate. Acyl phosphate + sn-Glycerol 3-phosphate <=> 1-Acyl-sn-glycerol 3-phosphate + Orthophosphate (R12241, EC 2.3.1.275). Catalysed by acyl phosphate:glycerol-3-phosphate acyltransferase: Pro_1408.
  1,2-Diacyl-sn-glycerol => Phosphatidate. ATP + 1,2-Diacyl-sn-glycerol <=> ADP + Phosphatidate (R02240, EC 2.7.1.107). Catalysed by diacylglycerol kinase (ATP): dgkA (Pro_0208).
  1,2-Diacyl-sn-glycerol => 3-D-Glucosyl-1,2-diacylglycerol. UDP-glucose + 1,2-Diacyl-sn-glycerol <=> UDP + 3-D-Glucosyl-1,2-diacylglycerol (R02689, EC 2.4.1.336). Catalysed by 1,2-diacylglycerol 3-beta-glucosyltransferase: Pro_1819.
  3-D-Glucosyl-1,2-diacylglycerol <=> 1,2-Diacyl-3-beta-D-galactosyl-sn-glycerol (R11080, EC 5.1.3.34). Catalysed by monoglucosyldiacylglycerol epimerase: fabG (Pro_0476).
  D-Glyceraldehyde <=> D-Glycerate. D-Glyceraldehyde + NAD+ + H2O <=> D-Glycerate + NADH + H+ (R01752, EC 1.2.1.3). Catalysed by aldehyde dehydrogenase (NAD+): Pro_0374.
  D-Glycerate => 3-Phospho-D-glycerate. ATP + D-Glycerate <=> ADP + 3-Phospho-D-glycerate (R01514, EC 2.7.1.31). Catalysed by D-glycerate 3-kinase: Pro_0730.
  Acyl-[acyl-carrier protein] => Acyl phosphate. Acyl-[acyl-carrier protein] + Orthophosphate <=> Acyl phosphate + Acyl-carrier protein (R12240, EC 2.3.1.274). Catalysed by phosphate acyltransferase: plsX (Pro_0157).

Modules complete in this genome:
  Sulfoquinovosyldiacylglycerol (SQDG) biosynthesis, glucose-1P => SQDG (M01048)
